A KEGG organism pathway
Organism: Enterobacter hormaechei subsp. hoffmannii ECR091 (Prokaryotes > Bacteria > Enterobacteria > Enterobacter)
The steps and any description are KEGG's general ones. This genome's genes are matched to them by orthology.

## Reaction sequence 1
(1) L-Aspartate => Iminoaspartate. L-Aspartate + Oxygen <=> Iminoaspartate + Hydrogen peroxide (R00481, EC 1.4.3.16). Catalysed by L-aspartate oxidase: ECR091_16120. Alternatively: L-Aspartate + NAD+ <=> Iminoaspartate + NADH + H+ (R07410, EC 1.4.1.21). Catalysed by aspartate dehydrogenase: ECR091_17890. Alternatively: L-Aspartate + NADP+ <=> Iminoaspartate + NADPH + H+ (R07407, EC 1.4.1.21). Catalysed by aspartate dehydrogenase: ECR091_17890.
(2) Iminoaspartate => Quinolinate. Quinolinate + 2 H2O + Orthophosphate <=> Iminoaspartate + Glycerone phosphate (R04292, EC 2.5.1.72). Catalysed by quinolinate synthase: ECR091_06495.
(3) Quinolinate => Nicotinate D-ribonucleotide. Nicotinate D-ribonucleotide + Diphosphate + CO2 <=> Quinolinate + 5-Phospho-alpha-D-ribose 1-diphosphate (R03348, EC 2.4.2.19). Catalysed by nicotinate-nucleotide pyrophosphorylase (carboxylating): ECR091_03730.
(4) Nicotinate D-ribonucleotide <=> Deamino-NAD+. ATP + Nicotinate D-ribonucleotide <=> Diphosphate + Deamino-NAD+ (R03005, EC 2.7.7.1, 2.7.7.18). Catalysed by nicotinate-nucleotide adenylyltransferase: ECR091_06085; HTH-type transcriptional regulator, transcriptional repressor of NAD biosynthesis genes: ECR091_01735, ECR091_03250.
(5) Deamino-NAD+ => NAD+. ATP + Deamino-NAD+ + Ammonia <=> AMP + Diphosphate + NAD+ (R00189, EC 6.3.1.5). Catalysed by NAD+ synthase: nadE (ECR091_08705).

## Further reactions
* Succinate semialdehyde => Succinate. Succinate semialdehyde + NAD+ + H2O <=> Succinate + NADH + H+ (R00713, EC 1.2.1.16, 1.2.1.24). Catalysed by succinate-semialdehyde dehydrogenase / glutarate-semialdehyde dehydrogenase: ECR091_02960, gabD (ECR091_19650); succinate-semialdehyde dehydrogenase: ECR091_10535.
* Succinate semialdehyde => Succinate. Succinate semialdehyde + NADP+ + H2O <=> Succinate + NADPH + H+ (R00714, EC 1.2.1.16, 1.2.1.79). Catalysed by succinate-semialdehyde dehydrogenase / glutarate-semialdehyde dehydrogenase: ECR091_02960, gabD; succinate-semialdehyde dehydrogenase: ECR091_10535.
* Nicotinate D-ribonucleotide <=> Nicotinate. Nicotinate D-ribonucleotide + Diphosphate + ADP + Orthophosphate <=> Nicotinate + 5-Phospho-alpha-D-ribose 1-diphosphate + ATP + H2O + H+ (R01724, EC 6.3.4.21). Catalysed by nicotinate phosphoribosyltransferase: ECR091_07570.
* Nicotinate D-ribonucleotide => Nicotinate D-ribonucleoside. Nicotinate D-ribonucleotide + H2O <=> Nicotinate D-ribonucleoside + Orthophosphate (R03346, EC 3.1.3.5). Catalysed by 5'-nucleotidase: ECR091_06210; 5'/3'-nucleotidase: surE (ECR091_16935); 5'-nucleotidase / UDP-sugar diphosphatase: ushA (ECR091_05255).
* Nicotinate D-ribonucleoside <=> Nicotinate. Nicotinate D-ribonucleoside + Orthophosphate <=> Nicotinate + alpha-D-Ribose 1-phosphate + H+ (R02295, EC 2.4.2.1). Catalysed by purine-nucleoside phosphorylase: deoD (ECR091_03225).
* Deamino-NAD+ => Nicotinate D-ribonucleotide. Deamino-NAD+ + H2O <=> AMP + Nicotinate D-ribonucleotide (R03004, EC 3.6.1.22, 3.6.1.9). Catalysed by NAD+ diphosphatase: nudC (ECR091_01475); nucleoside triphosphate diphosphatase: mazG (ECR091_17055).
* NAD+ => Nicotinamide. NAD+ + H2O <=> Nicotinamide + ADP-ribose (R00102, EC 3.2.2.5). Catalysed by NAD(P)(+) glycohydrolase toxin Tse6: ECR091_12385.
* Nicotinamide => Nicotinate. Nicotinamide + H2O <=> Nicotinate + Ammonia (R01268, EC 3.5.1.19). Catalysed by nicotinamidase/pyrazinamidase: ECR091_08580.
* NAD+ => Nicotinamide D-ribonucleotide. NAD+ + H2O <=> AMP + Nicotinamide D-ribonucleotide (R00103, EC 3.6.1.22, 3.6.1.9). Catalysed by NAD+ diphosphatase: nudC; nucleoside triphosphate diphosphatase: mazG.
* Nicotinamide D-ribonucleotide <=> NAD+. ATP + Nicotinamide D-ribonucleotide <=> Diphosphate + NAD+ (R00137, EC 2.7.7.1, 2.7.7.18). Catalysed by nicotinate-nucleotide adenylyltransferase: ECR091_06085; HTH-type transcriptional regulator, transcriptional repressor of NAD biosynthesis genes: ECR091_01735, ECR091_03250.
* NAD+ => NADP+. ATP + NAD+ <=> ADP + NADP+ (R00104, EC 2.7.1.23). Catalysed by NAD+ kinase: ppnK (ECR091_16335).
* NAD+ <=> NADP+. NADPH + NAD+ <=> NADP+ + NADH (R00112, EC 1.6.1.1). Catalysed by NAD(P) transhydrogenase: ECR091_21380.
* NAD+ => Nicotinamide. NAD+ + Histone N6-acetyl-L-lysine + H2O <=> Nicotinamide + Histone-L-lysine + O-Acetyl-ADP-ribose + H+ (R10633, EC 2.3.1.286). Catalysed by NAD-dependent protein deacetylase/lipoamidase: ECR091_08355.
* NAD+ => Nicotinamide. NAD+ + Protein N6-acetyl-L-lysine + H2O <=> Nicotinamide + Protein lysine + O-Acetyl-ADP-ribose + H+ (R10634, EC 2.3.1.286). Catalysed by NAD-dependent protein deacetylase/lipoamidase: ECR091_08355.
* NAD+ <=> NADP+. NADPH + NAD+ + H+ <=> NADP+ + NADH + H+ (R13176, EC 7.1.1.1). Catalysed by proton-translocating NAD(P)+ transhydrogenase subunit alpha: pntA (ECR091_09575); proton-translocating NAD(P)+ transhydrogenase subunit beta: pntB (ECR091_09580).
* Nicotinamide D-ribonucleotide => Nicotinate D-ribonucleotide. Nicotinamide D-ribonucleotide + H2O <=> Nicotinate D-ribonucleotide + Ammonia (R02322, EC 3.5.1.42). Catalysed by nicotinamide-nucleotide amidase: ECR091_16685.
* Nicotinamide D-ribonucleotide => Nicotinamide-beta-riboside. Nicotinamide D-ribonucleotide + H2O <=> Nicotinamide-beta-riboside + Orthophosphate (R02323, EC 3.1.3.5). Catalysed by 5'-nucleotidase: ECR091_06210; 5'/3'-nucleotidase: surE; 5'-nucleotidase / UDP-sugar diphosphatase: ushA.
* Nicotinamide-beta-riboside <=> Nicotinamide. Nicotinamide-beta-riboside + Orthophosphate <=> Nicotinamide + alpha-D-Ribose 1-phosphate (R02294, EC 2.4.2.1). Catalysed by purine-nucleoside phosphorylase: deoD.
* Nicotinamide-beta-riboside => Nicotinamide D-ribonucleotide. ATP + Nicotinamide-beta-riboside <=> ADP + Nicotinamide D-ribonucleotide (R02324, EC 2.7.1.22). Catalysed by HTH-type transcriptional regulator, transcriptional repressor of NAD biosynthesis genes: ECR091_01735, ECR091_03250.

Name of this pathway: Nicotinate and nicotinamide metabolism - Enterobacter hormaechei subsp. hoffmannii ECR091
KEGG pathway eclc00760
Class: Metabolism > Metabolism of cofactors and vitamins

## Modules complete in this genome
* NAD biosynthesis, aspartate => quinolinate => NAD (M00115)
